One subsystem of lane121s003955_bin.1.s (franciscozorrilla/soil_auxo), a genome-scale metabolic model of an organism or community that the file does not name: 30 reactions and 22 genes.
The model file names no subsystems; reactions are grouped by the subsystem or pathway that their identifiers have in BiGG, VMH, KEGG or MetaCyc, so a group may be only a fragment of its pathway.

- L Arabinitol [extracellular space] <-> L Arabinitol [cytosol]. L arabinitol transport via passive diffusion, no gene assigned.
- Acetaldehyde [extracellular space] <-> Acetaldehyde [cytosol]. Acetaldehyde reversible transport, spontaneous (no gene).
- L-Arginine [extracellular space] + H+ [extracellular space] -> L-Arginine [cytosol] + H+ [cytosol]. L arganine reversible transport via proton symport, encoded by NODE_17_length_103321_cov_99_623232_83.
- Biotin [extracellular space] + H+ [extracellular space] -> Biotin [cytosol] + H+ [cytosol]. Biotin uptake, encoded by NODE_5_length_262356_cov_103_638728_217.
- Benzoate [extracellular space] <-> Benzoate [cytosol]. Benzoate transport (diffusion), spontaneous (no gene).
- CO2 [extracellular space] <-> CO2 [cytosol]. CO2 transporter via diffusion, spontaneous (no gene).
- Deoxyadenosine [extracellular space] + H+ [extracellular space] -> Deoxyadenosine [cytosol] + H+ [cytosol]. Deoxyadenosine transport in via proton symport, encoded by NODE_18_length_91237_cov_144_388021_76.
- ATP [cytosol] + Deoxyribose [extracellular space] + H2O [cytosol] -> ADP [cytosol] + Deoxyribose [cytosol] + H+ [cytosol] + Phosphate [cytosol]. Deoxyribose transport via ABC system, encoded by NODE_20_length_86039_cov_126_943917_36 and NODE_9_length_195190_cov_123_663492_150 and NODE_9_length_195190_cov_123_663492_152.
- Ethanolamine [extracellular space] <-> Ethanolamine [cytosol]. Ethanolamine transport via diffusion  extracellular, no gene assigned.
- N-Formimidoyl-L-glutamate [cytosol] <-> N-Formimidoyl-L-glutamate [extracellular space]. Transport of N-Formimidoyl-L-Glutamate, no gene assigned.
- D-Glyceraldehyde [extracellular space] <-> D-Glyceraldehyde [cytosol]. Glyceraldehyde facilitated diffusion, encoded by NODE_2_length_361898_cov_127_586937_293.
- Glycerol [cytosol] <-> Glycerol [extracellular space]. Glycerol transport via channel, encoded by NODE_2_length_361898_cov_127_586937_274 or NODE_2_length_361898_cov_127_586937_293.
- Guanosine [extracellular space] + H+ [extracellular space] -> Guanosine [cytosol] + H+ [cytosol]. Guanosine transport in via proton symport, encoded by NODE_18_length_91237_cov_144_388021_76.
- Guanine [extracellular space] + H+ [extracellular space] -> Guanine [cytosol] + H+ [cytosol]. Guanine reversible transport via proton symport, encoded by NODE_34_length_23328_cov_116_143349_18.
- H2O [extracellular space] <-> H2O [cytosol]. H2O transport via diffusion, spontaneous (no gene).
- H+ [extracellular space] + Hypoxanthine [extracellular space] -> H+ [cytosol] + Hypoxanthine [cytosol]. Hypoxanthine reversible transport via proton symport, encoded by NODE_34_length_23328_cov_116_143349_18.
- H+ [extracellular space] + Potassium [extracellular space] -> H+ [cytosol] + Potassium [cytosol]. Potassium reversible transport  via proton symport, encoded by NODE_6_length_243543_cov_150_669621_77 or (NODE_1_length_615203_cov_120_834644_489 and NODE_1_length_615203_cov_120_834644_490).
- L-Lysine [extracellular space] <-> L-Lysine [cytosol]. LYStiDF, no gene assigned.
- ATP [cytosol] + H2O [cytosol] + Maltotetraose [extracellular space] -> ADP [cytosol] + H+ [cytosol] + Maltotetraose [cytosol] + Phosphate [cytosol]. Maltotetraose transport via ABC system (EC 3.6.3), encoded by NODE_1_length_615203_cov_120_834644_559 and NODE_8_length_197715_cov_103_274583_84.
- Nicotinate [extracellular space] <-> Nicotinate [cytosol]. Nicotinic acid transport, no gene assigned.
- H+ [extracellular space] + Sodium [cytosol] -> H+ [cytosol] + Sodium [extracellular space]. Sodium proton antiporter  HNA is 11, encoded by NODE_22_length_61289_cov_128_561516_44 or NODE_7_length_205114_cov_160_359442_27 or NODE_7_length_205114_cov_160_359442_29 or NODE_7_length_205114_cov_160_359442_30 or NODE_7_length_205114_cov_160_359442_31 or NODE_7_length_205114_cov_160_359442_32.
- Nitric oxide [extracellular space] <-> Nitric oxide [cytosol]. NO transport (diffusion), no gene assigned.
- Phenylacetaldehyde [cytosol] <-> Phenylacetaldehyde [extracellular space]. Phenylacetaldehyde transport  extracellular, no gene assigned.
- H+ [extracellular space] + (R)-Pantothenate [extracellular space] -> H+ [cytosol] + (R)-Pantothenate [cytosol]. Pantothenate reversible transport via proton symport, encoded by NODE_1_length_615203_cov_120_834644_46.
- Ornithine [cytosol] + Putrescine [extracellular space] <-> Ornithine [extracellular space] + Putrescine [cytosol]. Putrescine/ornithine antiporter, no gene assigned.
- H+ [extracellular space] + Spermidine [cytosol] -> H+ [cytosol] + Spermidine [extracellular space]. Spermidine transport in via proton antiport, encoded by NODE_4_length_301172_cov_102_433996_117.
- Urea [extracellular space] <-> Urea [cytosol]. Urea transport via facilitate diffusion, encoded by NODE_2_length_361898_cov_127_586937_293.
- H+ [extracellular space] + Xanthosine [extracellular space] -> H+ [cytosol] + Xanthosine [cytosol]. Xanthosine transport in via proton symport, encoded by NODE_18_length_91237_cov_144_388021_76.
- D-Xylose [extracellular space] <-> D-Xylose [cytosol]. D xylose reversible transport, no gene assigned.
- L-Homoserine [extracellular space] <-> L-Homoserine [cytosol]. Major Facilitator(MFS) TCDB:2.A.1.44.1, no gene assigned.

Genes: NODE_17_length_103321_cov_99_623232_83, NODE_5_length_262356_cov_103_638728_217, NODE_18_length_91237_cov_144_388021_76, NODE_20_length_86039_cov_126_943917_36, NODE_9_length_195190_cov_123_663492_150, NODE_9_length_195190_cov_123_663492_152, NODE_2_length_361898_cov_127_586937_293, NODE_2_length_361898_cov_127_586937_274, NODE_34_length_23328_cov_116_143349_18, NODE_6_length_243543_cov_150_669621_77, NODE_1_length_615203_cov_120_834644_489, NODE_1_length_615203_cov_120_834644_490, NODE_1_length_615203_cov_120_834644_559, NODE_8_length_197715_cov_103_274583_84, NODE_22_length_61289_cov_128_561516_44, NODE_7_length_205114_cov_160_359442_27, NODE_7_length_205114_cov_160_359442_29, NODE_7_length_205114_cov_160_359442_30, NODE_7_length_205114_cov_160_359442_31, NODE_7_length_205114_cov_160_359442_32, NODE_1_length_615203_cov_120_834644_46, NODE_4_length_301172_cov_102_433996_117

Subsystem: Transport, extracellular